One subsystem of 947 (emmaatlls/git_repository_emma), a genome-scale metabolic model of an organism or community that the file does not name: 5 reactions and 3 genes.
The model file names no subsystems; reactions are grouped by the subsystem or pathway that their identifiers have in BiGG, VMH, KEGG or MetaCyc, so a group may be only a fragment of its pathway.

1. H2CPD
   4-Methyl-2-oxopentanoate + 2 H+ + NADH => (R)-2-hydroxyisocaproate + NAD+  (cytosol)

2. H2CT
   CoA + (R)-2-hydroxyisocaproate => (R)-2-hydroxyisocaproyl-CoA + H2O  (cytosol)
   Genes: BCAAOG_03415

3. H2CD
   (R)-2-hydroxyisocaproyl-CoA + H+ => H2O + 2-Isocaprenoyl-CoA  (cytosol)
   Genes: BCAAOG_00313

4. L2OA
   H+ + 2-Isocaprenoyl-CoA + NADH => 2-Isocaproyl-CoA + NAD+  (cytosol)
   Genes: BCAAOG_03057

5. ICCT
   H2O + 2-Isocaproyl-CoA => CoA + H+ + Isocaproate  (cytosol)
   Genes: BCAAOG_03415

Subsystem: Leucine Fermentation